Omega-3 fatty acid metabolism in Homo sapiens
Subsystem of MALME_3M (SysBioChalmers/EnzymeConstrained_humanModels), a genome-scale metabolic model of Homo sapiens. It holds 57 reactions and 37 genes.

reaction | equation | compartment | EC | gene rule | PMID
HMR_2472: HMR 2472 | H+ + linolenoyl-CoA + NADPH + O2 -> (6Z,9Z,12Z,15Z)-octadecatetraenoyl-CoA + 2 H2O + NADP+ | cytosol | 1.14.19.- | FADS2 or FADS1 or FADS3 | -
HMR_2475 | (6Z,9Z,12Z,15Z)-octadecatetraenoyl-CoA + H+ + malonyl-CoA -> 3-keto-eicosa-8,11,14,17-all-cis-tetraenoyl-CoA + CO2 + CoA | cytosol | 2.3.1.199 | ELOVL5 or ELOVL1 or ELOVL4 or ELOVL6 or ELOVL2 | 10970790
HMR_2478 | 3-keto-eicosa-8,11,14,17-all-cis-tetraenoyl-CoA + H+ + NADPH -> 3(S)-hydroxy-all-cis-8,11,14,17-eicosatetraenoyl-CoA + NADP+ | cytosol | 1.1.1.330 | HSD17B12 | 10970790
HMR_2480 | 3(S)-hydroxy-all-cis-8,11,14,17-eicosatetraenoyl-CoA -> eicosa-(2E,8Z,11Z,14Z,17Z)-pentaenoyl-CoA + H2O | cytosol | 4.2.1.134 | HACD3 or HIGD2A or HACD1 or HACD2 | 10970790
HMR_2482 | eicosa-(2E,8Z,11Z,14Z,17Z)-pentaenoyl-CoA + H+ + NADPH -> (8Z,11Z,14Z,17Z)-eicosatetraenoyl-CoA + NADP+ | cytosol | 1.3.1.93 | TECR | 10970790
HMR_2484: HMR 2484 | (8Z,11Z,14Z,17Z)-eicosatetraenoyl-CoA + H+ + NADPH + O2 -> (5Z,8Z,11Z,14Z,17Z)-eicosapentaenoyl-CoA + 2 H2O + NADP+ | cytosol | 1.14.19.- | FADS2 or FADS1 or FADS3 | -
HMR_2486 | (5Z,8Z,11Z,14Z,17Z)-eicosapentaenoyl-CoA + H+ + malonyl-CoA -> 3-oxo-docosa-7,10,13,16,19-all-cis-pentaenoyl-CoA + CO2 + CoA | cytosol | 2.3.1.199 | ELOVL5 or ELOVL1 or ELOVL4 or ELOVL6 or ELOVL2 | 10970790
HMR_2489 | 3-oxo-docosa-7,10,13,16,19-all-cis-pentaenoyl-CoA + H+ + NADPH -> 3(S)-hydroxy-docosa-7,10,13,16,19-all-cis-pentaenoyl-CoA + NADP+ | cytosol | 1.1.1.330 | HSD17B12 | 10970790
HMR_2491 | 3(S)-hydroxy-docosa-7,10,13,16,19-all-cis-pentaenoyl-CoA -> 2-trans-7,10,13,16,19-all-cis-docosahexaenoyl-CoA + H2O | cytosol | 4.2.1.134 | HACD3 or HIGD2A or HACD1 or HACD2 | 10970790
HMR_2493 | 2-trans-7,10,13,16,19-all-cis-docosahexaenoyl-CoA + H+ + NADPH -> (7Z,10Z,13Z,16Z,19Z)-docosapentaenoyl-CoA + NADP+ | cytosol | 1.3.1.93 | TECR | 10970790
HMR_2497 | (7Z,10Z,13Z,16Z,19Z)-docosapentaenoyl-CoA + H+ + malonyl-CoA -> 3-oxo-tetracosa-9,12,15,18,21-all-cis-pentaenoyl-CoA + CO2 + CoA | cytosol | 2.3.1.199 | ELOVL5 or ELOVL1 or ELOVL4 or ELOVL6 or ELOVL2 | 10970790
HMR_2499 | 3-oxo-tetracosa-9,12,15,18,21-all-cis-pentaenoyl-CoA + H+ + NADPH -> 3(S)-hydroxy-tetracosa-9,12,15,18,21-all-cis-pentaenoyl-CoA + NADP+ | cytosol | 1.1.1.330 | HSD17B12 | 10970790
HMR_2501 | 3(S)-hydroxy-tetracosa-9,12,15,18,21-all-cis-pentaenoyl-CoA -> 2-trans-9,12,15,18,21-all-cis-tetracosahexaenoyl-CoA + H2O | cytosol | 4.2.1.134 | HACD3 or HIGD2A or HACD1 or HACD2 | 10970790
HMR_2503 | 2-trans-9,12,15,18,21-all-cis-tetracosahexaenoyl-CoA + H+ + NADPH -> (9Z,12Z,15Z,18Z,21Z)-tetracosapentaenoyl-CoA + NADP+ | cytosol | 1.3.1.93 | TECR | 10970790
HMR_2505 | (9Z,12Z,15Z,18Z,21Z)-tetracosapentaenoyl-CoA + H+ + NADH + O2 -> (6Z,9Z,12Z,15Z,18Z,21Z)-tetracosahexaenoyl-CoA + 2 H2O + NAD+ | cytosol | 1.14.19.3 | FADS2 or FADS1 or FADS3 | -
HMR_2515 | (8Z,11Z,14Z,17Z)-eicosatetraenoyl-CoA + H+ + malonyl-CoA -> 3-oxo-docosa-10,13,16,19-all-cis-tetraenoyl-CoA + CO2 + CoA | cytosol | 2.3.1.199 | ELOVL5 or ELOVL1 or ELOVL4 or ELOVL6 or ELOVL2 | 10970790
HMR_2516 | 3-oxo-docosa-10,13,16,19-all-cis-tetraenoyl-CoA + H+ + NADPH -> 3(S)-hydroxy-docosa-10,13,16,19-all-cis-tetraenoyl-CoA + NADP+ | cytosol | 1.1.1.330 | HSD17B12 | 10970790
HMR_2518 | 3(S)-hydroxy-docosa-10,13,16,19-all-cis-tetraenoyl-CoA -> H2O + trans,cis,cis,cis,cis-2,10,13,16,19-docosapentaenoyl-CoA | cytosol | 4.2.1.134 | HACD3 or HIGD2A or HACD1 or HACD2 | 10970790
HMR_2520 | H+ + NADPH + trans,cis,cis,cis,cis-2,10,13,16,19-docosapentaenoyl-CoA -> 10,13,16,19-docosatetraenoyl-CoA + NADP+ | cytosol | 1.3.1.93 | TECR | 10970790
HMR_2522 | 10,13,16,19-docosatetraenoyl-CoA + H+ + malonyl-CoA -> 3-oxo-tetracosa-12,15,18,21-all-cis-tetraenoyl-CoA + CO2 + CoA | cytosol | 2.3.1.199 | ELOVL5 or ELOVL1 or ELOVL4 or ELOVL6 or ELOVL2 | 10970790
HMR_2524 | 3-oxo-tetracosa-12,15,18,21-all-cis-tetraenoyl-CoA + H+ + NADPH -> 3(S)-hydroxy-tetracosa-12,15,18,21-all-cis-tetraenoyl-CoA + NADP+ | cytosol | 1.1.1.330 | HSD17B12 | 10970790
HMR_2526 | 3(S)-hydroxy-tetracosa-12,15,18,21-all-cis-tetraenoyl-CoA -> H2O + trans,cis,cis,cis,cis-2,12,15,18,21-tetracosapentaenoyl-CoA | cytosol | 4.2.1.134 | HACD3 or HIGD2A or HACD1 or HACD2 | 10970790
HMR_2528 | H+ + NADPH + trans,cis,cis,cis,cis-2,12,15,18,21-tetracosapentaenoyl-CoA -> 12,15,18,21-tetracosatetraenoyl-CoA + NADP+ | cytosol | 1.3.1.93 | TECR | 10970790
HMR_2510 | (6Z,9Z,12Z,15Z,18Z,21Z)-tetracosahexaenoyl-CoA + O2 -> delta2-THA-CoA + H2O2 | peroxisome | 1.3.3.6 | ACOX3 or ACOX1 | 11734209
HMR_2511 | delta2-THA-CoA + H2O -> 3-hydroxy-THA-CoA | peroxisome | 4.2.1.17 | HADHA and EHHADH and ECI1 and ECI2 | 11734209
HMR_2512 | 3-hydroxy-THA-CoA + NAD+ -> 3-keto-THA-CoA + H+ + NADH | peroxisome | 1.1.1.35, 1.1.1.211 | ACAA1 and EHHADH and HSD17B4 | 11734209
HMR_2530: Very-Long-Chain 3-Oxoacyl Coenzyme A Synthase | H+ + linolenoyl-CoA + malonyl-CoA -> 3-oxoeicosa-cis,cis,cis-11,14,17-trienoyl-CoA + CO2 + CoA | cytosol | 2.3.1.199 | ELOVL5 or ELOVL1 or ELOVL4 or ELOVL6 or ELOVL2 | 10970790
HMR_2533: Very-Long-Chain 3-Oxoacyl Coenzyme A Reductase | 3-oxoeicosa-cis,cis,cis-11,14,17-trienoyl-CoA + H+ + NADPH -> (3S)-hydroxy-eicosa-cis,cis,cis-11,14,17-trienoyl-CoA + NADP+ | cytosol | 1.1.1.330 | HSD17B12 | 10970790
HMR_2535: Very-Long-Chain (3R)-3-Hydroxyacyl Coenzyme A Dehydratase | (3S)-hydroxy-eicosa-cis,cis,cis-11,14,17-trienoyl-CoA -> H2O + trans,cis,cis,cis-2,11,14,17-eicosatetraenoyl-CoA | cytosol | 4.2.1.134 | HACD3 or HIGD2A or HACD1 or HACD2 | 10970790
HMR_2537: Very-Long-Chain Enoyl Coenzyme A Reductase | H+ + NADPH + trans,cis,cis,cis-2,11,14,17-eicosatetraenoyl-CoA -> (11Z,14Z,17Z)-eicosatrienoyl-CoA + NADP+ | cytosol | 1.3.1.93 | TECR | 10970790
HMR_2540: Very-Long-Chain 3-Oxoacyl Coenzyme A Synthase | (11Z,14Z,17Z)-eicosatrienoyl-CoA + H+ + malonyl-CoA -> 3-oxo-docosa-13,16,19-all-cis-trienoyl-CoA + CO2 + CoA | cytosol | 2.3.1.199 | ELOVL5 or ELOVL1 or ELOVL4 or ELOVL6 or ELOVL2 | 10970790
HMR_2541: Very-Long-Chain 3-Oxoacyl Coenzyme A Reductase | 3-oxo-docosa-13,16,19-all-cis-trienoyl-CoA + H+ + NADPH -> 3(S)-hydroxy-docosa-13,16,19-all-cis-trienoyl-CoA + NADP+ | cytosol | 1.1.1.330 | HSD17B12 | 10970790
HMR_2542: Very-Long-Chain (3R)-3-Hydroxyacyl Coenzyme A Dehydratase | 3(S)-hydroxy-docosa-13,16,19-all-cis-trienoyl-CoA -> H2O + trans,cis,cis,cis-2,13,16,19-docosatetraenoyl-CoA | cytosol | 4.2.1.134 | HACD3 or HIGD2A or HACD1 or HACD2 | 10970790
HMR_2543: Very-Long-Chain Enoyl Coenzyme A Reductase | H+ + NADPH + trans,cis,cis,cis-2,13,16,19-docosatetraenoyl-CoA -> 13,16,19-docosatrienoyl-CoA + NADP+ | cytosol | 1.3.1.93 | TECR | 10970790
HMR_2544 | EPA + O2 -> 5(S)-HpEPE | cytosol | 1.13.11.34 | ALOX5 | 10617998
HMR_2545 | 5(S)-HEPE + H2O <-> 5(S)-HpEPE + 2 H+ | cytosol | - | - | 6330066
HMR_2546 | 5(S)-HEPE + NADP+ <-> 5-oxo-EPE + H+ + NADPH | cytosol | 1.1.1.184 | DHRS4 or CBR1 or CBR3 | 8847485
HMR_2548 | 5(S)-HEPE + NADP+ <-> 5-oxo-EPE + H+ + NADPH | peroxisome | 1.1.1.184 | DHRS4 or CBR1 or CBR3 | 8847485
HMR_2551 | H2O + leukotriene A5 <-> leukotriene B5 | cytosol | 3.3.2.6 | LTA4H | 6330066, 6096400
HMR_2556 | H2O + leukotriene C5 <-> glutamate + leukotriene D5 | cytosol | 2.3.2.2 | GGT1 or GGT7 or GGTLC3 | 6096400, 6330066
HMR_2561 | 15(R)-HEPE + O2 -> 5(S),6(S)-epoxy-15(R)-HEPE + H2O | cytosol | 1.13.11.34 | ALOX5 | -
HMR_2562 | 5(S),6(S)-epoxy-15(R)-HEPE + H2O -> 15-epi-lipoxin B5 | cytosol | 3.3.2.9, 3.3.2.10 | EPHX2 or EPHX1 | 11034610
HMR_2563 | 5(S),6(S)-epoxy-15(R)-HEPE + H2O -> 15-epi-lipoxin A5 | cytosol | 3.3.2.9, 3.3.2.10 | EPHX2 or EPHX1 | 11034610
HMR_2570 | EPA + O2 -> 15(R)-HpEPE | endoplasmic reticulum | 1.14.99.1 | PTGS2 | 11034610
HMR_2571: HMR 2571 | 15(R)-HEPE + H2O <-> 15(R)-HpEPE + 2 H+ | endoplasmic reticulum | - | - | -
HMR_2572 | 15(R)-HEPE + O2 -> 5(S),6(S)-epoxy-15(R)-HEPE + H2O | endoplasmic reticulum | 1.13.11.34 | ALOX5 | 11034610
HMR_2573 | 5(S),6(S)-epoxy-15(R)-HEPE + H2O -> 15-epi-lipoxin A5 | endoplasmic reticulum | 3.3.2.9, 3.3.2.10 | EPHX2 or EPHX1 | 11034610
HMR_2574 | 5(S),6(S)-epoxy-15(R)-HEPE + H2O -> 15-epi-lipoxin B5 | endoplasmic reticulum | 3.3.2.9, 3.3.2.10 | EPHX2 or EPHX1 | 11034610
HMR_2576 | EPA + O2 -> 15(R)-HpEPE | peroxisome | 1.14.99.1 | PTGS2 | 11034610
HMR_2577 | 15(R)-HEPE + H2O <-> 15(R)-HpEPE + 2 H+ | peroxisome | - | - | -
HMR_2578 | 15(R)-HEPE + O2 -> 5(S),6(S)-epoxy-15(R)-HEPE + H2O | peroxisome | 1.13.11.34 | ALOX5 | -
HMR_2579 | 5(S),6(S)-epoxy-15(R)-HEPE + H2O -> 15-epi-lipoxin A5 | peroxisome | 3.3.2.9, 3.3.2.10 | EPHX2 or EPHX1 | 11034610
HMR_2580 | 5(S),6(S)-epoxy-15(R)-HEPE + H2O -> 15-epi-lipoxin B5 | peroxisome | 3.3.2.9, 3.3.2.10 | EPHX2 or EPHX1 | 11034610
HMR_2581: Prostaglandin-Endoperoxide Synthase | EPA + H+ + NADPH + O2 -> H2O + NADP+ + PGH3 | cytosol | 1.14.99.1 | TBCB | -
HMR_2583 | PGH3 <-> prostaglandin E3 | cytosol | 5.3.99.3 | PTGES3 or PTGES2 or PTGES | 12234478
HMR_2582 | EPA + H+ + NADPH + O2 -> H2O + NADP+ + PGH3 | nucleus | 1.14.99.1 | TBCB | -
HMR_2584 | PGH3 <-> prostaglandin E3 | nucleus | 5.3.99.3 | PTGES3 or PTGES2 or PTGES | 12234478

Genes: FADS2, FADS1, FADS3, ELOVL5, ELOVL1, ELOVL4, ELOVL6, ELOVL2, HSD17B12, HACD3, HIGD2A, HACD1, HACD2, TECR, ACOX3, ACOX1, HADHA, EHHADH, ECI1, ECI2, ACAA1, HSD17B4, ALOX5, DHRS4, CBR1, CBR3, LTA4H, GGT1, GGT7, GGTLC3, EPHX2, EPHX1, PTGS2, TBCB, PTGES3, PTGES2, PTGES